Vitamin B12 metabolism in Bacillus subtilis QB928
Subsystem of AGORA2 Bacillus subtilis QB928, a genome-scale metabolic model of Bacillus subtilis QB928, version 2.01. It holds 12 reactions and 4 genes.

- adenosyl-cobyric acid + 1-Aminopropan-2-ol <-> Adenosyl cobinamide + H2O in the cytosol. adenosylcobinamide amidohydrolase (EC 3.5.1.90), encoded by B657_RS17590.
- Adenosyl cobinamide + ATP -> Adenosyl cobinamide phosphate + ADP + H+ in the cytosol. Adenosyl cobinamide kinase (EC 2.7.1.156), no gene assigned.
- Adenosyl cobinamide phosphate + GTP + H+ -> Adenosine-GDP-cobinamide + Diphosphate in the cytosol. Adenosyl cobinamide phosphate guanyltransferase (EC 2.7.1.156), no gene assigned.
- Adenosine-GDP-cobinamide + N1-(alpha-D-ribosyl)-5,6-dimethylbenzimidazole -> Adenosylcobalamin + GMP + H+ in the cytosol. Adenosylcobalamin 5-phosphate synthase (EC 3.1.3.73), no gene assigned.
- ATP + Cob(I)alamin + H+ <-> Adenosylcobalamin + triphosphate(5-) in the cytosol. cob(I)alamin adenosyltransferase (EC 2.5.1.17), no gene assigned.
- ATP + Cobinamide + H+ <-> Adenosyl cobinamide + triphosphate(5-) in the cytosol. Cobinamide adenyltransferase (EC 2.5.1.17), no gene assigned.
- 2 S-Adenosyl-L-methionine + Coproporphyrinogen III -> 2 CO2 + 2 5-Deoxyadenosine + 2 L-methionine + Protoporphyrinogen IX in the cytosol. Oxygen Independent coproporphyrinogen-III oxidase (EC 1.3.99.22), encoded by B657_RS05445.
- N1-(5-Phospho-alpha-D-ribosyl)-5,6-dimethylbenzimidazole + H2O -> phosphate + N1-(alpha-D-ribosyl)-5,6-dimethylbenzimidazole in the cytosol. alpha-ribazole 5-phosphate phosphatase (EC 3.1.3.-), no gene assigned.
- S-Adenosyl-L-methionine + Uroporphyrinogen III <-> S-Adenosyl-L-homocysteine + H+ + Precorrin 1 in the cytosol. S adenosyl L methionine uroporphyrinogen III C methyltransferase, encoded by B657_RS08560 or B657_RS01940.
- S-Adenosyl-L-methionine + Precorrin 1 <-> S-Adenosyl-L-homocysteine + dihydrosirohydrochlorin in the cytosol. S adenosyl L methionine precorrin 1 C methyltransferase, encoded by B657_RS08560 or B657_RS01940.
- dihydrosirohydrochlorin + NAD+ -> H+ + NADH + sirohydrochlorin in the cytosol. sirohydrochlorin dehydrogenase (NAD) (EC 1.3.1.76, 2.1.1.107), no gene assigned.
- Fe2+ + sirohydrochlorin -> 3 H+ + Siroheme in the cytosol. sirohydrochlorin ferrochelatase (EC 2.1.1.107, 1.3.1.76, 4.99.1.4), no gene assigned.

Genes: B657_RS17590, B657_RS05445, B657_RS08560, B657_RS01940